Organism: Mus musculus
Category: Metabolic
Propagated by homology from PW038743

Summary
A triglyceride (TG, triacylglycerol, TAG, or triacylglyceride) is an ester derived from glycerol and three fatty acids. Triglycerides are the main constituents of body fat in humans and other animals, as well as vegetable fat. They are also present in the blood to enable the bidirectional transference of adipose fat and blood glucose from the liver, and are a major component of human skin oils. (Wikipedia) De novo biosynthesis of triglycerides is also known as the phosphatidic acid pathway, and it is mainly associated with the liver and adipose tissue. All membrane-localized enzymes are coloured dark green in the image. First, dihydroxyacetone phosphate (or glycerone phosphate) from glycolysis is used by the cytosolic enzyme glycerol-3-phosphate dehydrogenase [NAD(+)] to synthesize sn-glycerol 3-phosphate. Second, the mitochondrial outer membrane enzyme glycerol-3-phosphate acyltransferase esterifies an acyl-group to the sn-1 position of sn-glycerol 3-phosphate to form 1-acyl-sn-glycerol 3-phosphate (lysophosphatidic acid or LPA). The next three steps are localized to the endoplasmic reticulum membrane. The enzyme 1-acyl-sn-glycerol-3-phosphate acyltransferase converts LPA into phosphatidic acid (1,2-diacyl-sn-glycerol 3-phosphate) by esterifying an acyl-group to the sn-2 position of the glycerol backbone. Next, magnesium-dependent phosphatidate phosphatase catalyzes the conversion of phosphatidic acid into diacylglycerol. Last, the enzyme diacylglycerol O-acyltransferase synthesizes triacylglycerol from diacylglycerol and a fatty acyl-CoA.

Reactions among these elements
1. Dihydroxyacetone phosphate + NADH => Glycerol 3-phosphate + NAD; catalysed by Glycerol-3-phosphate dehydrogenase [NAD(+)], cytoplasmic (Gpd1)
2. Octanoyl-CoA + Glycerol 3-phosphate => Coenzyme A + LysoPA(8:0/0:0); catalysed by Glycerol-3-phosphate acyltransferase (Gpam)
3. LysoPA(8:0/0:0) + Isotetracosanoyl-CoA => Coenzyme A + PA(8:0/i-24:0); catalysed by 1-Acyl-sn-glycerol-3-phosphate acyltransferase (Agpat2)
4. PA(8:0/i-24:0) + Water => DG(8:0/i-24:0/0:0) + Phosphate; catalysed by Phosphatidate phosphatase (Lpin1)
5. DG(8:0/i-24:0/0:0) + Pentadecanoyl-CoA => TG(8:0/i-24:0/15:0) + Coenzyme A; catalysed by Diacylglycerol O-acyltransferase

Proteins
Glycerol-3-phosphate dehydrogenase [NAD(+)], cytoplasmic (Gpd1, P13707)

Metabolites
Coenzyme A; DG(8:0/i-24:0/0:0); Dihydroxyacetone phosphate; Glycerol 3-phosphate; Hydrogen Ion; Isotetracosanoyl-CoA; LysoPA(8:0/0:0); NAD; NADH; Octanoyl-CoA; PA(8:0/i-24:0); Pentadecanoyl-CoA; Phosphate; TG(8:0/i-24:0/15:0); Water

Pathway: De Novo Triacylglycerol Biosynthesis TG(8:0/i-24:0/15:0) (PW147799)